SRR9205921.asm1 (Gibbons-Lab/2021_microbiome_course_data): Folate biosynthesis
Organism: an organism or community that the file does not name
5 reactions and 4 genes.
The model file names no subsystems; reactions are grouped by the subsystem or pathway that their identifiers have in BiGG, VMH, KEGG or MetaCyc, so a group may be only a fragment of its pathway.

reaction | equation | compartment | EC | gene rule | PMID
Dihydrofolate:NAD+ oxidoreductase | Folate + H+ + Nicotinamide adenine dinucleotide - reduced => 7,8-Dihydrofolate + Nicotinamide adenine dinucleotide | cytosol | 1.5.1.3 | k141_129_42 | -
Dihydroneopterin aldolase | Dihydroneopterin => 2 Amino 4 hydroxy 6 hydroxymethyl 7 8 dihydropteridine + Glycolaldehyde | cytosol | - | k141_108_75 or k141_14_19 | -
Dihydropteroate synthase | 2 Amino 4 hydroxy 6 hydroxymethyl 7 8 dihydropteridine + 4-Aminobenzoate => Dihydropteroate + H2O | cytosol | - | k141_120_108 | -
5,6,7,8-Tetrahydrofolate:NAD+ oxidoreductase | Folate + 2 H+ + 2 Nicotinamide adenine dinucleotide - reduced => 2 Nicotinamide adenine dinucleotide + 5,6,7,8-Tetrahydrofolate | cytosol | 1.5.1.3 | k141_129_42 | -
5,6,7,8-Tetrahydrofolate:NADP+ oxidoreductase | Folate + 2 H+ + 2 Nicotinamide adenine dinucleotide phosphate - reduced => 2 Nicotinamide adenine dinucleotide phosphate + 5,6,7,8-Tetrahydrofolate | cytosol | 1.5.1.3 | k141_129_42 | -